SRR9220193.asm1 (Gibbons-Lab/2021_microbiome_course_data): Nucleotides and nucleic acids
Organism: an organism or community that the file does not name
10 reactions and 7 genes.
The model file names no subsystems; reactions are grouped by the subsystem or pathway that their identifiers have in BiGG, VMH, KEGG or MetaCyc, so a group may be only a fragment of its pathway.

- ATP + Deoxycytidine => ADP + DCMP + H+ in the cytosol. Deoxycytidine kinase (EC 2.7.1.145, 2.7.1.213, 2.7.1.74), encoded by k141_92_48.
- ATP + Deoxyinosine => ADP + DIMP C10H12N4O7P + H+ in the cytosol. Deoxyinosine kinase, encoded by k141_23_23.
- GTP + Nicotinamide adenine dinucleotide => GDP + H+ + Nicotinamide adenine dinucleotide phosphate in the cytosol. NAD kinase  GTP (EC 2.7.1.23), encoded by k141_111_50.
- DATP + Nicotinamide adenine dinucleotide => DADP + H+ + Nicotinamide adenine dinucleotide phosphate in the cytosol. NAD kinase  dATP (EC 2.7.1.23), encoded by k141_111_50.
- DGTP + Nicotinamide adenine dinucleotide => DGDP + H+ + Nicotinamide adenine dinucleotide phosphate in the cytosol. NAD kinase  dGTP (EC 2.7.1.23), encoded by k141_111_50.
- DCTP + Nicotinamide adenine dinucleotide => DCDP + H+ + Nicotinamide adenine dinucleotide phosphate in the cytosol. NAD kinase  dCTP (EC 2.7.1.23), encoded by k141_111_50.
- DTTP + Nicotinamide adenine dinucleotide => DTDP + H+ + Nicotinamide adenine dinucleotide phosphate in the cytosol. NAD kinase  dTTP (EC 2.7.1.23), encoded by k141_111_50.
- ATP + N2-Formyl-N1-(5-phospho-D-ribosyl)glycinamide + L-Glutamine + H2O => ADP + 2-(Formamido)-N1-(5-phospho-D-ribosyl)acetamidine + L-Glutamate + 2 H+ + Phosphate in the cytosol. Phosphoribosylformylglycinamidine synthase (EC 6.3.5.3), encoded by k141_180_67 and k141_180_68 and k141_180_69.
- ATP + 2-(Formamido)-N1-(5-phospho-D-ribosyl)acetamidine => ADP + 5-amino-1-(5-phospho-D-ribosyl)imidazole + H+ + Phosphate in the cytosol. Phosphoribosylaminoimidazole synthetase (EC 6.3.3.1), encoded by k141_180_65.
- 2 H2O + O2 + Urate => Allantoin + CO2 + Hydrogen peroxide in the cytosol. Uricase (EC 1.7.3.3), no gene assigned.

Genes: k141_92_48, k141_23_23, k141_111_50, k141_180_65, k141_180_67, k141_180_68, k141_180_69